One subsystem of gapfilled_cpd00042_c0 (C-CoMP-STC/GEM-mit1002), a genome-scale metabolic model of an organism or community that the file does not name: 5 reactions and 3 genes.
The model file names no subsystems; reactions are grouped by the subsystem or pathway that their identifiers have in BiGG, VMH, KEGG or MetaCyc, so a group may be only a fragment of its pathway.

- H2O + Glycerophosphocholine => H+ + Glycerol-3-phosphate + Choline in the cytosol. sn-Glycero-3-phosphocholine glycerophosphohydrolase (EC 3.1.4.2, 3.1.4.46), encoded by 478.
- NADP + Glycerol-3-phosphate <=> NADPH + H+ + Glycerone-phosphate in the cytosol. sn-Glycerol-3-phosphate:NADP+ 2-oxidoreductase (EC 1.1.1.94), encoded by 471.
- NAD + Glycerol-3-phosphate <=> NADH + H+ + Glycerone-phosphate in the cytosol. sn-Glycerol-3-phosphate:NAD+ 2-oxidoreductase (EC 1.1.1.8, 1.1.1.94), encoded by 471.
- FAD + H+ + Glycerol-3-phosphate <=> Glycerone-phosphate + FADH2 in the cytosol. sn-Glycerol-3-phosphate:(acceptor) 2-oxidoreductase (EC 1.1.5.3, 1.1.99.5), encoded by 193.
- H2O + Glycerophosphoethanolamine => H+ + Glycerol-3-phosphate + Aminoethanol in the cytosol. sn-Glycero-3-phosphoethanolamine glycerophosphohydrolase (EC 3.1.4.2, 3.1.4.46), encoded by 478.

Subsystem: Glycerophospholipid metabolism